Symbiobacterium_thermophilum_IAM_14863_SEED_model (yw595/SEED): Glycerol and Glycerol-3-phosphate Uptake and Utilization
Organism: Symbiobacterium thermophilum IAM 14863
7 reactions and 9 genes.

reaction | equation | compartment | EC | gene rule | PMID
ATP:glycerol 3-phosphotransferase | ATP + Glycerol ⇌ ADP + Glycerol-3-phosphate | cytosol | 2.7.1.30 | peg.1148 | -
sn-Glycerol-3-phosphate:(acceptor) 2-oxidoreductase | FAD + Glycerol-3-phosphate ⇌ Glycerone-phosphate + FADH2 | cytosol | 1.1.99.5 | (peg.1914 and peg.1915 and peg.1916) or (peg.407) | -
sn-Glycerol-3-phosphate:NADP+ 2-oxidoreductase | NADP + Glycerol-3-phosphate ⇌ NADPH + H+ + Glycerone-phosphate | cytosol | 1.1.1.94 | peg.1619 | -
sn-Glycerol-3-phosphate:NAD+ 2-oxidoreductase | NAD + Glycerol-3-phosphate ⇌ NADH + H+ + Glycerone-phosphate | cytosol | 1.1.1.8 | peg.1619 | -
sn-Glycero-3-phosphoethanolamine glycerophosphohydrolase | H2O + Glycerophosphoethanolamine ⇌ Glycerol-3-phosphate + Aminoethanol | cytosol | 3.1.4.46 | (peg.2353) or (peg.2616) | -
sn-Glycero-3-phosphocholine glycerophosphohydrolase | H2O + Glycerophosphocholine ⇌ Glycerol-3-phosphate + Choline | cytosol | 3.1.4.46 | (peg.2353) or (peg.2616) | -
Glycerol:NAD+ oxidoreductase | NAD + Glycerol ⇌ NADH + H+ + Glycerone | cytosol | 1.1.1.6 | peg.1220 | -